NAD de novo biosynthesis I (from aspartate) in Limosilactobacillus reuteri
Subsystem of Lreu_ra_me (Lactobacillus_reuteri_MM41A_GEM), a genome-scale metabolic model of Limosilactobacillus reuteri. It holds 3 reactions and 2 genes.

1. nicotinate mononucleotide adenylyltransferase;nicotinate-mononucleotide adenylyltransferase;nicotinamide mononucleotide adenylyltransferase;nicotinate nucleotide adenylyltransferase
   ATP + beta-nicotinate D-ribonucleotide + H+ → nicotinate adenine dinucleotide + diphosphate  (unknownCompartment1)
   Genes: MBLCLPDI_01370

2. NAD+ synthetase, NH3-dependent
   ammonium + ATP + nicotinate adenine dinucleotide → AMP + NAD+ + diphosphate + H+  (unknownCompartment1)
   Genes: MBLCLPDI_00311

3. glutamine-dependent NAD(+) synthetase;glutamine-dependent NAD synthase;NAD synthetase (glutamine dependent);NAD+ synthetase, glutamine dependent
   ATP + nicotinate adenine dinucleotide + L-glutamine + H2O → AMP + L-glutamate + NAD+ + diphosphate + H+  (unknownCompartment1)
   Genes: MBLCLPDI_00311

Genes: MBLCLPDI_01370, MBLCLPDI_00311